A KEGG organism pathway
Organism: Panthera leo (lion) (Eukaryotes > Animals > Mammals > Carnivora) (part 1 of 2)
Derived from the reference map by orthology, which does not show that the pathway is active here.

Reaction sequence 1:
1) Acetyl-[acyl-carrier protein] + Malonyl-[acyl-carrier protein] => Acetoacetyl-[acp]. Acetyl-[acyl-carrier protein] + Malonyl-[acyl-carrier protein] <=> Acetoacetyl-[acp] + CO2 + Acyl-carrier protein (R04355, EC 2.3.1.179, 2.3.1.85). Catalysed by fatty acid synthase, animal type: FASN (122206187); 3-oxoacyl-[acyl-carrier-protein] synthase II: OXSM (122230347).
2) Acetoacetyl-[acp] => (3R)-3-Hydroxybutanoyl-[acyl-carrier protein]. (3R)-3-Hydroxybutanoyl-[acyl-carrier protein] + NADP+ <=> Acetoacetyl-[acp] + NADPH + H+ (R04533, EC 2.3.1.85, 1.1.1.-). Catalysed by fatty acid synthase, animal type: FASN; carbonyl reductase 4 / 3-oxoacyl-[acyl-carrier protein] reductase beta subunit: CBR4 (122217720).
3) (3R)-3-Hydroxybutanoyl-[acyl-carrier protein] => But-2-enoyl-[acyl-carrier protein]. (3R)-3-Hydroxybutanoyl-[acyl-carrier protein] <=> But-2-enoyl-[acyl-carrier protein] + H2O (R04428, EC 2.3.1.85, 4.2.1.-). Catalysed by fatty acid synthase, animal type: FASN; 3-hydroxyacyl-thioester dehydratase, animal type: HTD2 (122214498).
4) But-2-enoyl-[acyl-carrier protein] => Butyryl-[acp]. Butyryl-[acp] + NADP+ <=> But-2-enoyl-[acyl-carrier protein] + NADPH + H+ (R04430, EC 2.3.1.85, 1.3.1.-). Catalysed by fatty acid synthase, animal type: FASN; mitochondrial enoyl-[acyl-carrier protein] reductase / trans-2-enoyl-CoA reductase: MECR (122228554).
5) Butyryl-[acp] + Malonyl-[acyl-carrier protein] => 3-Oxohexanoyl-[acp]. Butyryl-[acp] + Malonyl-[acyl-carrier protein] <=> 3-Oxohexanoyl-[acp] + CO2 + Acyl-carrier protein (R04952, EC 2.3.1.179, 2.3.1.85). Catalysed by fatty acid synthase, animal type: FASN; 3-oxoacyl-[acyl-carrier-protein] synthase II: OXSM.
6) 3-Oxohexanoyl-[acp] => (3R)-3-Hydroxyhexanoyl-[acyl-carrier protein]. (3R)-3-Hydroxyhexanoyl-[acyl-carrier protein] + NADP+ <=> 3-Oxohexanoyl-[acp] + NADPH + H+ (R04953, EC 2.3.1.85, 1.1.1.-). Catalysed by fatty acid synthase, animal type: FASN; carbonyl reductase 4 / 3-oxoacyl-[acyl-carrier protein] reductase beta subunit: CBR4.
7) (3R)-3-Hydroxyhexanoyl-[acyl-carrier protein] => trans-Hex-2-enoyl-[acp]. (3R)-3-Hydroxyhexanoyl-[acyl-carrier protein] <=> trans-Hex-2-enoyl-[acp] + H2O (R04954, EC 2.3.1.85, 4.2.1.-). Catalysed by fatty acid synthase, animal type: FASN; 3-hydroxyacyl-thioester dehydratase, animal type: HTD2.
8) trans-Hex-2-enoyl-[acp] => Hexanoyl-[acp]. Hexanoyl-[acp] + NADP+ <=> trans-Hex-2-enoyl-[acp] + NADPH + H+ (R04956, EC 2.3.1.85, 1.3.1.-). Catalysed by fatty acid synthase, animal type: FASN; mitochondrial enoyl-[acyl-carrier protein] reductase / trans-2-enoyl-CoA reductase: MECR.
9) Hexanoyl-[acp] + Malonyl-[acyl-carrier protein] => 3-Oxooctanoyl-[acp]. Hexanoyl-[acp] + Malonyl-[acyl-carrier protein] <=> 3-Oxooctanoyl-[acp] + CO2 + Acyl-carrier protein (R04957, EC 2.3.1.179, 2.3.1.85). Catalysed by fatty acid synthase, animal type: FASN; 3-oxoacyl-[acyl-carrier-protein] synthase II: OXSM.
10) 3-Oxooctanoyl-[acp] => (3R)-3-Hydroxyoctanoyl-[acyl-carrier protein]. (3R)-3-Hydroxyoctanoyl-[acyl-carrier protein] + NADP+ <=> 3-Oxooctanoyl-[acp] + NADPH + H+ (R04536, EC 2.3.1.85, 1.1.1.-). Catalysed by fatty acid synthase, animal type: FASN; carbonyl reductase 4 / 3-oxoacyl-[acyl-carrier protein] reductase beta subunit: CBR4.
11) (3R)-3-Hydroxyoctanoyl-[acyl-carrier protein] => trans-Oct-2-enoyl-[acp]. (3R)-3-Hydroxyoctanoyl-[acyl-carrier protein] <=> trans-Oct-2-enoyl-[acp] + H2O (R04537, EC 2.3.1.85, 4.2.1.-). Catalysed by fatty acid synthase, animal type: FASN; 3-hydroxyacyl-thioester dehydratase, animal type: HTD2.
12) trans-Oct-2-enoyl-[acp] => Octanoyl-[acp]. Octanoyl-[acp] + NADP+ <=> trans-Oct-2-enoyl-[acp] + NADPH + H+ (R04959, EC 2.3.1.85, 1.3.1.-). Catalysed by fatty acid synthase, animal type: FASN; mitochondrial enoyl-[acyl-carrier protein] reductase / trans-2-enoyl-CoA reductase: MECR.
13) Octanoyl-[acp] + Malonyl-[acyl-carrier protein] => 3-Oxodecanoyl-[acp]. Octanoyl-[acp] + Malonyl-[acyl-carrier protein] <=> 3-Oxodecanoyl-[acp] + CO2 + Acyl-carrier protein (R04960, EC 2.3.1.179, 2.3.1.85). Catalysed by fatty acid synthase, animal type: FASN; 3-oxoacyl-[acyl-carrier-protein] synthase II: OXSM.
14) 3-Oxodecanoyl-[acp] => (3R)-3-Hydroxydecanoyl-[acyl-carrier protein]. (3R)-3-Hydroxydecanoyl-[acyl-carrier protein] + NADP+ <=> 3-Oxodecanoyl-[acp] + NADPH (R04534, EC 2.3.1.85, 1.1.1.-). Catalysed by fatty acid synthase, animal type: FASN; carbonyl reductase 4 / 3-oxoacyl-[acyl-carrier protein] reductase beta subunit: CBR4.
15) (3R)-3-Hydroxydecanoyl-[acyl-carrier protein] => trans-Dec-2-enoyl-[acp]. (3R)-3-Hydroxydecanoyl-[acyl-carrier protein] <=> trans-Dec-2-enoyl-[acp] + H2O (R04535, EC 2.3.1.85, 4.2.1.-). Catalysed by fatty acid synthase, animal type: FASN; 3-hydroxyacyl-thioester dehydratase, animal type: HTD2.
16) trans-Dec-2-enoyl-[acp] => Decanoyl-[acp]. Decanoyl-[acp] + NADP+ <=> trans-Dec-2-enoyl-[acp] + NADPH + H+ (R04962, EC 2.3.1.85, 1.3.1.-). Catalysed by fatty acid synthase, animal type: FASN; mitochondrial enoyl-[acyl-carrier protein] reductase / trans-2-enoyl-CoA reductase: MECR.
17) Decanoyl-[acp] + Malonyl-[acyl-carrier protein] => 3-Oxododecanoyl-[acp]. Decanoyl-[acp] + Malonyl-[acyl-carrier protein] <=> 3-Oxododecanoyl-[acp] + CO2 + Acyl-carrier protein (R04963, EC 2.3.1.179, 2.3.1.85). Catalysed by fatty acid synthase, animal type: FASN; 3-oxoacyl-[acyl-carrier-protein] synthase II: OXSM.
18) 3-Oxododecanoyl-[acp] => (3R)-3-Hydroxydodecanoyl-[acyl-carrier protein]. (3R)-3-Hydroxydodecanoyl-[acyl-carrier protein] + NADP+ <=> 3-Oxododecanoyl-[acp] + NADPH + H+ (R04964, EC 2.3.1.85, 1.1.1.-). Catalysed by fatty acid synthase, animal type: FASN; carbonyl reductase 4 / 3-oxoacyl-[acyl-carrier protein] reductase beta subunit: CBR4.
19) (3R)-3-Hydroxydodecanoyl-[acyl-carrier protein] => trans-Dodec-2-enoyl-[acp]. (3R)-3-Hydroxydodecanoyl-[acyl-carrier protein] <=> trans-Dodec-2-enoyl-[acp] + H2O (R04965, EC 2.3.1.85, 4.2.1.-). Catalysed by fatty acid synthase, animal type: FASN; 3-hydroxyacyl-thioester dehydratase, animal type: HTD2.
20) trans-Dodec-2-enoyl-[acp] => Dodecanoyl-[acyl-carrier protein]. Dodecanoyl-[acyl-carrier protein] + NADP+ <=> trans-Dodec-2-enoyl-[acp] + NADPH + H+ (R04725, EC 2.3.1.85, 1.3.1.-). Catalysed by fatty acid synthase, animal type: FASN; mitochondrial enoyl-[acyl-carrier protein] reductase / trans-2-enoyl-CoA reductase: MECR.
21) Dodecanoyl-[acyl-carrier protein] + Malonyl-[acyl-carrier protein] => 3-Oxotetradecanoyl-[acp]. Dodecanoyl-[acyl-carrier protein] + Malonyl-[acyl-carrier protein] <=> 3-Oxotetradecanoyl-[acp] + CO2 + Acyl-carrier protein (R04726, EC 2.3.1.179, 2.3.1.85). Catalysed by fatty acid synthase, animal type: FASN; 3-oxoacyl-[acyl-carrier-protein] synthase II: OXSM.
22) 3-Oxotetradecanoyl-[acp] => (3R)-3-Hydroxytetradecanoyl-[acyl-carrier protein]. (3R)-3-Hydroxytetradecanoyl-[acyl-carrier protein] + NADP+ <=> 3-Oxotetradecanoyl-[acp] + NADPH + H+ (R04566, EC 2.3.1.85, 1.1.1.-). Catalysed by fatty acid synthase, animal type: FASN; carbonyl reductase 4 / 3-oxoacyl-[acyl-carrier protein] reductase beta subunit: CBR4.
23) (3R)-3-Hydroxytetradecanoyl-[acyl-carrier protein] => trans-Tetradec-2-enoyl-[acp]. (3R)-3-Hydroxytetradecanoyl-[acyl-carrier protein] <=> trans-Tetradec-2-enoyl-[acp] + H2O (R04568, EC 2.3.1.85, 4.2.1.-). Catalysed by fatty acid synthase, animal type: FASN; 3-hydroxyacyl-thioester dehydratase, animal type: HTD2.
24) trans-Tetradec-2-enoyl-[acp] => Tetradecanoyl-[acp]. Tetradecanoyl-[acp] + NADP+ <=> trans-Tetradec-2-enoyl-[acp] + NADPH + H+ (R04967, EC 2.3.1.85, 1.3.1.-). Catalysed by fatty acid synthase, animal type: FASN; mitochondrial enoyl-[acyl-carrier protein] reductase / trans-2-enoyl-CoA reductase: MECR.
25) Tetradecanoyl-[acp] + Malonyl-[acyl-carrier protein] => 3-Oxohexadecanoyl-[acp]. Tetradecanoyl-[acp] + Malonyl-[acyl-carrier protein] <=> 3-Oxohexadecanoyl-[acp] + CO2 + Acyl-carrier protein (R04968, EC 2.3.1.179, 2.3.1.85). Catalysed by fatty acid synthase, animal type: FASN; 3-oxoacyl-[acyl-carrier-protein] synthase II: OXSM.
26) 3-Oxohexadecanoyl-[acp] => (3R)-3-Hydroxypalmitoyl-[acyl-carrier protein]. (3R)-3-Hydroxypalmitoyl-[acyl-carrier protein] + NADP+ <=> 3-Oxohexadecanoyl-[acp] + NADPH + H+ (R04543, EC 2.3.1.85, 1.1.1.-). Catalysed by fatty acid synthase, animal type: FASN; carbonyl reductase 4 / 3-oxoacyl-[acyl-carrier protein] reductase beta subunit: CBR4.
27) (3R)-3-Hydroxypalmitoyl-[acyl-carrier protein] => trans-Hexadec-2-enoyl-[acp]. (3R)-3-Hydroxypalmitoyl-[acyl-carrier protein] <=> trans-Hexadec-2-enoyl-[acp] + H2O (R04544, EC 2.3.1.85, 4.2.1.-). Catalysed by fatty acid synthase, animal type: FASN; 3-hydroxyacyl-thioester dehydratase, animal type: HTD2.
28) trans-Hexadec-2-enoyl-[acp] => Hexadecanoyl-[acp]. Hexadecanoyl-[acp] + NADP+ <=> trans-Hexadec-2-enoyl-[acp] + NADPH + H+ (R04970, EC 2.3.1.85, 1.3.1.-). Catalysed by fatty acid synthase, animal type: FASN; mitochondrial enoyl-[acyl-carrier protein] reductase / trans-2-enoyl-CoA reductase: MECR.

Reaction sequence 2:
1) Palmitoyl-CoA => trans-Hexadec-2-enoyl-CoA. Palmitoyl-CoA + FAD <=> trans-Hexadec-2-enoyl-CoA + FADH2 (R01279, EC 1.3.3.6, 1.3.8.7, 1.3.8.8, 1.3.8.9). Catalysed by acyl-CoA oxidase: ACOX1 (122207307), ACOX3 (122218662); acyl-CoA dehydrogenase: ACADM (122227609); long-chain-acyl-CoA dehydrogenase: ACADL (122226576); very long chain acyl-CoA dehydrogenase: ACADVL (122206053).
2) trans-Hexadec-2-enoyl-CoA <=> (S)-3-Hydroxyhexadecanoyl-CoA. (S)-3-Hydroxyhexadecanoyl-CoA <=> trans-Hexadec-2-enoyl-CoA + H2O (R04738, EC 4.2.1.17). Catalysed by enoyl-CoA hydratase: ECHS1 (122202570); enoyl-CoA hydratase / 3-hydroxyacyl-CoA dehydrogenase / 3,2-trans-enoyl-CoA isomerase: EHHADH (122198473); enoyl-CoA hydratase / long-chain 3-hydroxyacyl-CoA dehydrogenase: HADHA (122216536).
3) (S)-3-Hydroxyhexadecanoyl-CoA <=> 3-Oxopalmitoyl-CoA. (S)-3-Hydroxyhexadecanoyl-CoA + NAD+ <=> 3-Oxopalmitoyl-CoA + NADH + H+ (R04737, EC 1.1.1.211, 1.1.1.35). Catalysed by 3-hydroxyacyl-CoA dehydrogenase: HADH (122217972); enoyl-CoA hydratase / 3-hydroxyacyl-CoA dehydrogenase / 3,2-trans-enoyl-CoA isomerase: EHHADH; enoyl-CoA hydratase / long-chain 3-hydroxyacyl-CoA dehydrogenase: HADHA.
4) 3-Oxopalmitoyl-CoA <=> Tetradecanoyl-CoA + Acetyl-CoA. Tetradecanoyl-CoA + Acetyl-CoA <=> CoA + 3-Oxopalmitoyl-CoA (R03991, EC 2.3.1.16). Catalysed by acetyl-CoA acyltransferase 2: ACAA2 (122203408); acetyl-CoA acyltransferase: 122216203, HADHB (122216537); acetyl-CoA acyltransferase 1: ACAA1 (122229581).
5) Tetradecanoyl-CoA => trans-Tetradec-2-enoyl-CoA. Tetradecanoyl-CoA + FAD <=> trans-Tetradec-2-enoyl-CoA + FADH2 (R03990, EC 1.3.3.6, 1.3.8.7, 1.3.8.8, 1.3.8.9). Catalysed by acyl-CoA oxidase: ACOX1, ACOX3; acyl-CoA dehydrogenase: ACADM; long-chain-acyl-CoA dehydrogenase: ACADL; very long chain acyl-CoA dehydrogenase: ACADVL.
6) trans-Tetradec-2-enoyl-CoA <=> (S)-3-Hydroxytetradecanoyl-CoA. (S)-3-Hydroxytetradecanoyl-CoA <=> trans-Tetradec-2-enoyl-CoA + H2O (R04740, EC 4.2.1.17). Catalysed by enoyl-CoA hydratase: ECHS1; enoyl-CoA hydratase / 3-hydroxyacyl-CoA dehydrogenase / 3,2-trans-enoyl-CoA isomerase: EHHADH; enoyl-CoA hydratase / long-chain 3-hydroxyacyl-CoA dehydrogenase: HADHA.
7) (S)-3-Hydroxytetradecanoyl-CoA <=> 3-Oxotetradecanoyl-CoA. (S)-3-Hydroxytetradecanoyl-CoA + NAD+ <=> 3-Oxotetradecanoyl-CoA + NADH (R04739, EC 1.1.1.211, 1.1.1.35). Catalysed by 3-hydroxyacyl-CoA dehydrogenase: HADH; enoyl-CoA hydratase / 3-hydroxyacyl-CoA dehydrogenase / 3,2-trans-enoyl-CoA isomerase: EHHADH; enoyl-CoA hydratase / long-chain 3-hydroxyacyl-CoA dehydrogenase: HADHA.
8) 3-Oxotetradecanoyl-CoA <=> Lauroyl-CoA + Acetyl-CoA. Lauroyl-CoA + Acetyl-CoA <=> CoA + 3-Oxotetradecanoyl-CoA (R03858, EC 2.3.1.16). Catalysed by acetyl-CoA acyltransferase 2: ACAA2; acetyl-CoA acyltransferase: 122216203, HADHB; acetyl-CoA acyltransferase 1: ACAA1.
9) Lauroyl-CoA => 2-trans-Dodecenoyl-CoA. Lauroyl-CoA + FAD <=> 2-trans-Dodecenoyl-CoA + FADH2 (R03857, EC 1.3.3.6, 1.3.8.7, 1.3.8.8). Catalysed by acyl-CoA oxidase: ACOX1, ACOX3; acyl-CoA dehydrogenase: ACADM; long-chain-acyl-CoA dehydrogenase: ACADL.
10) 2-trans-Dodecenoyl-CoA <=> (S)-3-Hydroxydodecanoyl-CoA. (S)-3-Hydroxydodecanoyl-CoA <=> 2-trans-Dodecenoyl-CoA + H2O (R04170, EC 4.2.1.17). Catalysed by enoyl-CoA hydratase: ECHS1; enoyl-CoA hydratase / 3-hydroxyacyl-CoA dehydrogenase / 3,2-trans-enoyl-CoA isomerase: EHHADH; enoyl-CoA hydratase / long-chain 3-hydroxyacyl-CoA dehydrogenase: HADHA.
11) (S)-3-Hydroxydodecanoyl-CoA <=> 3-Oxododecanoyl-CoA. (S)-3-Hydroxydodecanoyl-CoA + NAD+ <=> 3-Oxododecanoyl-CoA + NADH + H+ (R04741, EC 1.1.1.211, 1.1.1.35). Catalysed by 3-hydroxyacyl-CoA dehydrogenase: HADH; enoyl-CoA hydratase / 3-hydroxyacyl-CoA dehydrogenase / 3,2-trans-enoyl-CoA isomerase: EHHADH; enoyl-CoA hydratase / long-chain 3-hydroxyacyl-CoA dehydrogenase: HADHA.
12) 3-Oxododecanoyl-CoA <=> Decanoyl-CoA + Acetyl-CoA. Decanoyl-CoA + Acetyl-CoA <=> CoA + 3-Oxododecanoyl-CoA (R04742, EC 2.3.1.16). Catalysed by acetyl-CoA acyltransferase 2: ACAA2; acetyl-CoA acyltransferase: 122216203, HADHB; acetyl-CoA acyltransferase 1: ACAA1.
13) Decanoyl-CoA => trans-Dec-2-enoyl-CoA. Decanoyl-CoA + FAD <=> trans-Dec-2-enoyl-CoA + FADH2 (R04754, EC 1.3.3.6, 1.3.8.7, 1.3.8.8). Catalysed by acyl-CoA oxidase: ACOX1, ACOX3; acyl-CoA dehydrogenase: ACADM; long-chain-acyl-CoA dehydrogenase: ACADL.
14) trans-Dec-2-enoyl-CoA <=> (S)-Hydroxydecanoyl-CoA. (S)-Hydroxydecanoyl-CoA <=> trans-Dec-2-enoyl-CoA + H2O (R04744, EC 4.2.1.17). Catalysed by enoyl-CoA hydratase: ECHS1; enoyl-CoA hydratase / 3-hydroxyacyl-CoA dehydrogenase / 3,2-trans-enoyl-CoA isomerase: EHHADH; enoyl-CoA hydratase / long-chain 3-hydroxyacyl-CoA dehydrogenase: HADHA.
15) (S)-Hydroxydecanoyl-CoA <=> 3-Oxodecanoyl-CoA. (S)-Hydroxydecanoyl-CoA + NAD+ <=> 3-Oxodecanoyl-CoA + NADH + H+ (R04743, EC 1.1.1.211, 1.1.1.35). Catalysed by 3-hydroxyacyl-CoA dehydrogenase: HADH; enoyl-CoA hydratase / 3-hydroxyacyl-CoA dehydrogenase / 3,2-trans-enoyl-CoA isomerase: EHHADH; enoyl-CoA hydratase / long-chain 3-hydroxyacyl-CoA dehydrogenase: HADHA.
16) 3-Oxodecanoyl-CoA <=> Octanoyl-CoA + Acetyl-CoA. Octanoyl-CoA + Acetyl-CoA <=> CoA + 3-Oxodecanoyl-CoA (R03778, EC 2.3.1.16). Catalysed by acetyl-CoA acyltransferase 2: ACAA2; acetyl-CoA acyltransferase: 122216203, HADHB; acetyl-CoA acyltransferase 1: ACAA1.
17) Octanoyl-CoA => trans-Oct-2-enoyl-CoA. Octanoyl-CoA + FAD <=> trans-Oct-2-enoyl-CoA + FADH2 (R03777, EC 1.3.3.6, 1.3.8.7, 1.3.8.8). Catalysed by acyl-CoA oxidase: ACOX1, ACOX3; acyl-CoA dehydrogenase: ACADM; long-chain-acyl-CoA dehydrogenase: ACADL.
18) trans-Oct-2-enoyl-CoA <=> (S)-3-Hydroxyoctanoyl-CoA. (S)-3-Hydroxyoctanoyl-CoA <=> trans-Oct-2-enoyl-CoA + H2O (R04746, EC 4.2.1.17). Catalysed by enoyl-CoA hydratase: ECHS1; enoyl-CoA hydratase / 3-hydroxyacyl-CoA dehydrogenase / 3,2-trans-enoyl-CoA isomerase: EHHADH; enoyl-CoA hydratase / long-chain 3-hydroxyacyl-CoA dehydrogenase: HADHA.
19) (S)-3-Hydroxyoctanoyl-CoA <=> 3-Oxooctanoyl-CoA. (S)-3-Hydroxyoctanoyl-CoA + NAD+ <=> 3-Oxooctanoyl-CoA + NADH + H+ (R04745, EC 1.1.1.211, 1.1.1.35). Catalysed by 3-hydroxyacyl-CoA dehydrogenase: HADH; enoyl-CoA hydratase / 3-hydroxyacyl-CoA dehydrogenase / 3,2-trans-enoyl-CoA isomerase: EHHADH; enoyl-CoA hydratase / long-chain 3-hydroxyacyl-CoA dehydrogenase: HADHA.
20) 3-Oxooctanoyl-CoA <=> Hexanoyl-CoA + Acetyl-CoA. Hexanoyl-CoA + Acetyl-CoA <=> CoA + 3-Oxooctanoyl-CoA (R04747, EC 2.3.1.16). Catalysed by acetyl-CoA acyltransferase 2: ACAA2; acetyl-CoA acyltransferase: 122216203, HADHB; acetyl-CoA acyltransferase 1: ACAA1.
21) Hexanoyl-CoA => trans-Hex-2-enoyl-CoA. Hexanoyl-CoA + FAD <=> trans-Hex-2-enoyl-CoA + FADH2 (R04751, EC 1.3.3.6, 1.3.8.1, 1.3.8.5, 1.3.8.7, 1.3.8.8). Catalysed by acyl-CoA oxidase: ACOX1, ACOX3; butyryl-CoA dehydrogenase: ACADS (122203657); acyl-CoA dehydrogenase: ACADM; long-chain-acyl-CoA dehydrogenase: ACADL; short-chain 2-methylacyl-CoA dehydrogenase: ACADSB (122202513).
22) trans-Hex-2-enoyl-CoA <=> (S)-Hydroxyhexanoyl-CoA. (S)-Hydroxyhexanoyl-CoA <=> trans-Hex-2-enoyl-CoA + H2O (R04749, EC 4.2.1.17). Catalysed by enoyl-CoA hydratase: ECHS1; enoyl-CoA hydratase / 3-hydroxyacyl-CoA dehydrogenase / 3,2-trans-enoyl-CoA isomerase: EHHADH; enoyl-CoA hydratase / long-chain 3-hydroxyacyl-CoA dehydrogenase: HADHA.
23) (S)-Hydroxyhexanoyl-CoA <=> 3-Oxohexanoyl-CoA. (S)-Hydroxyhexanoyl-CoA + NAD+ <=> 3-Oxohexanoyl-CoA + NADH + H+ (R04748, EC 1.1.1.211, 1.1.1.35). Catalysed by 3-hydroxyacyl-CoA dehydrogenase: HADH; enoyl-CoA hydratase / 3-hydroxyacyl-CoA dehydrogenase / 3,2-trans-enoyl-CoA isomerase: EHHADH; enoyl-CoA hydratase / long-chain 3-hydroxyacyl-CoA dehydrogenase: HADHA.
24) 3-Oxohexanoyl-CoA <=> Butanoyl-CoA + Acetyl-CoA. Acetyl-CoA + Butanoyl-CoA <=> CoA + 3-Oxohexanoyl-CoA (R01177, EC 2.3.1.16, 2.3.1.9). Catalysed by acetyl-CoA C-acetyltransferase: ACAT1 (122200057), ACAT2 (122220561); acetyl-CoA acyltransferase 2: ACAA2; acetyl-CoA acyltransferase: 122216203, HADHB; acetyl-CoA acyltransferase 1: ACAA1.

Name of this pathway: Fatty acid metabolism - Panthera leo (lion)
KEGG pathway plez01212
Class: Pathway map
